miBC2022_Anaerotardibacter_muris_CLA_AA_M13-draft (thh32/MiMiC2): pyruvate fermentation to ethanol II
Organism: an organism or community that the file does not name
3 reactions and 6 genes.

1. pyruvate:thiamin diphosphate acetaldehydetransferase (decarboxylating) (rxn00011_c0), EC 2.2.1.6, 4.1.3.18
   Pyruvate + H+ + TPP -> CO2 + 2-Hydroxyethyl-ThPP  (cytosol)
   Genes: NODE_3_length_236490_cov_50.923722_39160_40842
   KEGG R00014; MetaNetX MNXR102428

2. Glycerol:NAD+ oxidoreductase (rxn00763_c0), EC 1.1.1.21, 1.1.1.139
   NAD + Glycerol <-> H+ + NADH + D-Glyceraldehyde  (cytosol)
   Genes: NODE_1_length_475860_cov_74.251346_313470_314249 or NODE_1_length_475860_cov_74.251346_74431_75231 or NODE_1_length_475860_cov_74.251346_69775_70548 or NODE_9_length_81827_cov_67.621713_72438_73238
   KEGG R01036; MetaNetX MNXR95709

3. Retinol:NAD+ oxidoreductase (rxn01530_c0), EC 1.1.1.105
   NAD + Retinol <-> H+ + NADH + Retinal  (cytosol)
   Genes: NODE_1_length_475860_cov_74.251346_80471_81286
   KEGG R02124; MetaNetX MNXR103439